ICLAU Benito-Vaquerizo (cobra) (asuazos/Tesis_DIB): Phenylalanine, tyrosine and tryptophan biosynthesis
Organism: an organism or community that the file does not name
19 reactions and 20 genes.
The model file names no subsystems; reactions are grouped by the subsystem or pathway that their identifiers have in BiGG, VMH, KEGG or MetaCyc, so a group may be only a fragment of its pathway.

1. L-Aspartate:2-oxoglutarate aminotransferase (rxn01270_c0), EC 2.6.1.57, 2.6.1.78
   Oxaloacetate + Pretyrosine <=> L-Aspartate + Prephenate  (cytosol_auto)
   Genes: CAETHG_RS12490

2. Prephenate hydro-lyase (decarboxylating) (rxn01000_c0), EC 4.2.1.51, 4.2.1.91
   H+ + Prephenate => CO2 + H2O + Phenylpyruvate  (cytosol_auto)
   Genes: CAETHG_RS02945 or CAETHG_RS04325

3. Prephenate:NAD+ oxidoreductase(decarboxylating) (rxn01268_c0), EC 1.3.1.12
   NAD+ + Prephenate => CO2 + NADH + p-hydroxyphenylpyruvate  (cytosol_auto)
   Genes: CAETHG_RS04345

4. Prephenate:NADP+ oxidoreductase(decarboxylating) (rxn01269_c0), EC 1.3.1.13
   NADP+ + Prephenate => CO2 + NADPH + p-hydroxyphenylpyruvate  (cytosol_auto)
   Genes: CAETHG_RS04345 Closed in the default model.

5. Phosphoenolpyruvate:D-erythrose-4-phosphate (rxn01332_c0), EC 2.5.1.54, 4.1.2.15
   H2O + Phosphoenolpyruvate + D-Erythrose4-phosphate => H+ + Phosphate + DAHP  (cytosol_auto)
   Genes: CAETHG_RS04350 and CAETHG_RS17555

6. 2-Dehydro-3-deoxy-D-arabino-heptonate 7-phosphate phosphate-lyase (rxn02212_c0), EC 4.2.3.4
   DAHP => H+ + Phosphate + 5-Dehydroquinate  (cytosol_auto)
   Genes: CAETHG_RS04340

7. 3-Dehydroquinate hydro-lyase (rxn02213_c0), EC 4.2.1.10
   5-Dehydroquinate => H2O + 3-Dehydroshikimate  (cytosol_auto)
   Genes: CAETHG_RS04145

8. Shikimate:NADP+ 5-oxidoreductase (rxn01740_c0), EC 1.1.1.25, 1.1.1.282
   NADP+ + Shikimate <=> H+ + NADPH + 3-Dehydroshikimate  (cytosol_auto)
   Genes: CAETHG_RS04140 or CAETHG_RS04320

9. ATP:shikimate 3-phosphotransferase (rxn01739_c0), EC 2.7.1.71
   ATP + Shikimate <=> ADP + 3-phosphoshikimate  (cytosol_auto)
   Genes: CAETHG_RS04315

10. Phosphoenolpyruvate:3-phosphoshikimate (rxn02476_c0), EC 2.5.1.19
   Phosphoenolpyruvate + 3-phosphoshikimate <=> H+ + Phosphate + 5-O--1-Carboxyvinyl-3-phosphoshikimate  (cytosol_auto)
   Genes: CAETHG_RS04335

11. 5-O-(1-Carboxyvinyl)-3-phosphoshikimate phosphate-lyase (rxn01255_c0), EC 4.2.3.5
   5-O--1-Carboxyvinyl-3-phosphoshikimate => H+ + Phosphate + Chorismate  (cytosol_auto)
   Genes: CAETHG_RS04330

12. Chorismate pyruvate-lyase (amino-accepting) (rxn00726_c0), EC 4.1.3.27
   NH3 + Chorismate => H2O + H+ + Pyruvate + Anthranilate  (cytosol_auto)
   Genes: CAETHG_RS18180 and CAETHG_RS18175

13. N-(5-Phospho-D-ribosyl)anthranilate:pyrophosphate (rxn00791_c0), EC 2.4.2.18
   Anthranilate + PRPP => diphosphate(4-) + N-5-phosphoribosyl-anthranilate  (cytosol_auto)
   Genes: CAETHG_RS18185

14. N-(5-Phospho-beta-D-ribosyl)anthranilate ketol-isomerase (rxn02508_c0), EC 5.3.1.24
   N-5-phosphoribosyl-anthranilate <=> 1-(2-carboxyphenylamino)-1-deoxyribulose 5-phosphate  (cytosol_auto)
   Genes: CAETHG_RS18195

15. 1-(2-Carboxyphenylamino)-1-deoxy-D-ribulose-5-phosphate (rxn02507_c0), EC 4.1.1.48
   H+ + 1-(2-carboxyphenylamino)-1-deoxyribulose 5-phosphate => CO2 + H2O + Indoleglycerol phosphate  (cytosol_auto)
   Genes: CAETHG_RS18190

16. (1S,2R)-1-C-(indol-3-yl)glycerol 3-phosphate (rxn01682_c0), EC 4.1.2.8, 4.2.1.20
   Indoleglycerol phosphate <=> Glyceraldehyde3-phosphate + indol  (cytosol_auto)
   Genes: CAETHG_RS18200

17. L-Serine hydro-lyase (adding indoleglycerol-phosphate) (rxn00474_c0), EC 4.2.1.122, 4.2.1.20
   L-Serine + indol => H2O + L-Tryptophan  (cytosol_auto)
   Genes: CAETHG_RS18200

18. Chorismate pyruvate-lyase (amino-accepting) (rxn00727_c0), EC 4.1.3.27
   L-Glutamine + Chorismate => L-Glutamate + H+ + Pyruvate + Anthranilate  (cytosol_auto)
   Genes: CAETHG_RS18180 and CAETHG_RS18175

19. Chorismate pyruvatemutase (rxn01256_c0), EC 5.4.99.5
   Chorismate => Prephenate  (cytosol_auto)
   Genes: CAETHG_RS04325 or CAETHG_RS13800

Genes: CAETHG_RS18200, CAETHG_RS18180, CAETHG_RS18175, CAETHG_RS18185, CAETHG_RS02945, CAETHG_RS04325, CAETHG_RS04330, CAETHG_RS13800, CAETHG_RS04345, CAETHG_RS12490, CAETHG_RS04350, CAETHG_RS17555, CAETHG_RS04315, CAETHG_RS04140, CAETHG_RS04320, CAETHG_RS04340, CAETHG_RS04145, CAETHG_RS04335, CAETHG_RS18190, CAETHG_RS18195